378_genome (pavan-kumar-s/community_modelling): aerobic respiration III (alternative oxidase pathway)
Organism: an organism or community that the file does not name
6 reactions and 2 genes.

1. fumarate reductase (rxn08527_c0), EC 1.3.5.1
   Fumarate + Menaquinol 8 -> Succinate + Menaquinone 8  (cytosol)
   Genes: NODE_2_764211_762655 or NODE_3_928107_929939

2. fumarate reductase complex (i.e. FRD, involved in anaerobic respiration, repressed in aerobic respiration) (rxn09272_c0), EC 1.3.5.1
   Succinate + Ubiquinone-8 -> Fumarate + Ubiquinol-8  (cytosol)
   Genes: NODE_2_764211_762655 or NODE_3_928107_929939

3. fumarate reductase (rxn08528_c0), EC 1.3.5.1
   Fumarate + 2-Demethylmenaquinol 8 -> Succinate + 2-Demethylmenaquinone 8  (cytosol)
   Genes: NODE_2_764211_762655 or NODE_3_928107_929939

4. Succinic dehydrogenase (rxn09417_c0), EC 1.3.5.1
   Succinate + Ubiquinone-6 -> Fumarate + Ubiquinol-6  (cytosol)
   Genes: NODE_2_764211_762655 or NODE_3_928107_929939

5. succinate dehydrogenase (menaquinol 7:0 proton) (rxn13706_c0), EC 1.3.5.1
   Fumarate [cytosol] + mql7 [extracellular space] <-> Succinate [cytosol] + Menaquinone 7 [extracellular space]
   Genes: NODE_2_764211_762655 or NODE_3_928107_929939

6. succinate dehydrogenase (methylmenaquinol 7: 0proton) (rxn13707_c0), EC 1.3.5.1
   Fumarate [cytosol] + methymenaquinol 7 [extracellular space] -> Succinate [cytosol] + methylmenaquinone 7 [extracellular space]
   Genes: NODE_2_764211_762655 or NODE_3_928107_929939